Organism: Homo sapiens
Category: Metabolite Pathway / Metabolic

## Reactions
1. NADH + Dihydroxyacetone phosphate + Hydrogen Ion => NAD + Glycerol 3-phosphate; catalysed by Glycerol-3-phosphate dehydrogenase [NAD(+)], cytoplasmic (GPD1)
2. Oleoyl-CoA + Glycerol 3-phosphate => Coenzyme A + LPA(18:1(9Z)/0:0); catalysed by Glycerol-3-phosphate acyltransferase 1, mitochondrial (GPAM)
3. LPA(18:1(9Z)/0:0) + Tetradecanoyl-CoA => Coenzyme A + PA(18:1(9Z)/14:0); catalysed by 1-acyl-sn-glycerol-3-phosphate acyltransferase alpha (AGPAT1)
4. Water + PA(18:1(9Z)/14:0) => DG(18:1(9Z)/14:0/0:0) + Phosphate; catalysed by Phosphatidate phosphatase LPIN1 (LPIN1)
5. DG(18:1(9Z)/14:0/0:0) + Stearidonoyl-CoA => Coenzyme A + TG(18:1(9Z)/14:0/18:4(6Z,9Z,12Z,15Z)); catalysed by Diacylglycerol O-acyltransferase 1 (DGAT1)

## Linked pathways
Glycolysis via Dihydroxyacetone phosphate

## Proteins
Glycerol-3-phosphate acyltransferase 1, mitochondrial (GPAM, Q9HCL2); Glycerol-3-phosphate dehydrogenase [NAD(+)], cytoplasmic (GPD1, P21695); 1-acyl-sn-glycerol-3-phosphate acyltransferase alpha (AGPAT1, Q99943); Diacylglycerol O-acyltransferase 1 (DGAT1, O75907); Phosphatidate phosphatase LPIN1 (LPIN1, Q14693)

## Metabolites
Coenzyme A; DG(18:1(9Z)/14:0/0:0); Dihydroxyacetone phosphate; Glycerol 3-phosphate; Hydrogen Ion; LPA(18:1(9Z)/0:0); NAD; NADH; Oleoyl-CoA; PA(18:1(9Z)/14:0); Phosphate; Stearidonoyl-CoA; TG(18:1(9Z)/14:0/18:4(6Z,9Z,12Z,15Z)); Tetradecanoyl-CoA; Water

## Description
A triglyceride (TG, triacylglycerol, TAG, or triacylglyceride) is an ester derived from glycerol and three fatty acids. Triglycerides are the main constituents of body fat in humans and other animals, as well as vegetable fat. They are also present in the blood to enable the bidirectional transference of adipose fat and blood glucose from the liver, and are a major component of human skin oils. (Wikipedia) De novo biosynthesis of triglycerides is also known as the phosphatidic acid pathway, and it is mainly associated with the liver and adipose tissue. All membrane-localized enzymes are coloured dark green in the image. First, dihydroxyacetone phosphate (or glycerone phosphate) from glycolysis is used by the cytosolic enzyme glycerol-3-phosphate dehydrogenase [NAD(+)] to synthesize sn-glycerol 3-phosphate. Second, the mitochondrial outer membrane enzyme glycerol-3-phosphate acyltransferase esterifies an acyl-group to the sn-1 position of sn-glycerol 3-phosphate to form 1-acyl-sn-glycerol 3-phosphate (lysophosphatidic acid or LPA). The next three steps are localized to the endoplasmic reticulum membrane. The enzyme 1-acyl-sn-glycerol-3-phosphate acyltransferase converts LPA into phosphatidic acid (1,2-diacyl-sn-glycerol 3-phosphate) by esterifying an acyl-group to the sn-2 position of the glycerol backbone. Next, magnesium-dependent phosphatidate phosphatase catalyzes the conversion of phosphatidic acid into diacylglycerol. Last, the enzyme diacylglycerol O-acyltransferase synthesizes triacylglycerol from diacylglycerol and a fatty acyl-CoA.

## References
PMID 18238778, PMID 21873652, PMID 16214399, PMID 8944226, PMID 24549054, PMID 7772607, PMID 14702039, PMID 17974005

Pathway: De Novo Triacylglycerol Biosynthesis TG(18:1(9Z)/14:0/18:4(6Z,9Z,12Z,15Z)) (SMP0022146, PW023021)